One subsystem of Path2Models BMID000000140356, a genome-scale metabolic model of Azospirillum lipoferum (strain 4B): 31 reactions and 47 genes.
The model assigns no subsystems; reactions are grouped by the KEGG pathway of their KEGG reaction, so a group may be only a fragment of its pathway. Arrows are two-way because the pipeline did not curate directions.

reaction | equation | compartment | EC | gene rule | PMID
alpha-D-Glucose 6-phosphate ketol-isomerase | beta-D-fructofuranose 6-phosphate(2-) <-> alpha-D-glucose 6-phosphate(2-) | intracellular | 5.3.1.9 | AZOLI_0602 or MetaCyc_GJAA_562_MONOMER | -
ATP:alpha-D-glucose 6-phosphotransferase | H(+) + alpha-D-glucose 6-phosphate(2-) + ADP <-> ATP + alpha-D-glucose | intracellular | 2.7.1.1, 2.7.1.2 | AZOLI_0164 | -
sucrose alpha-glucohydrolase | sucrose + H2O <-> beta-D-fructofuranose + alpha-D-glucose | intracellular | 3.2.1.20, 3.2.1.21, 3.2.1.22, 3.2.1.26, 3.2.1.48 | AZOLI_p10598 | -
D-Glucoside glucohydrolase | H2O + D-glucoside <-> a primary alcohol + alpha-D-glucose | intracellular | 3.2.1.21 | AZOLI_p30407 or AZOLI_p40351 | -
maltose glucohydrolase | maltose + H2O <-> 2 alpha-D-glucose | intracellular | 3.2.1.20 | AZOLI_p10598 or AZOLI_p10107 | -
alpha-D-Glucose 6-phosphate phosphohydrolase | H2O + alpha-D-glucose 6-phosphate(2-) <-> phosphate + alpha-D-glucose | intracellular | 3.1.3.9 | AZOLI_0164 | -
ATP:D-fructose 6-phosphotransferase | H(+) + ADP + beta-D-fructofuranose 6-phosphate(2-) <-> beta-D-fructofuranose + ATP | intracellular | 2.7.1.1, 2.7.1.4 | AZOLI_0398 or AZOLI_p50169 or MetaCyc_GJAA_5847_MONOMER or MetaCyc_GJAA_375_MONOMER | -
UDPglucose:D-glucose-6-phosphate 1-alpha-D-glucosyltransferase | H(+) + UDP + alpha,alpha-trehalose 6-phosphate(2-) <-> alpha-D-glucose 6-phosphate(2-) + UDP-D-glucose(2-) | intracellular | 2.4.1.15 | AZOLI_0165 or MetaCyc_GJAA_153_MONOMER | -
alpha-D-Glucose 1-phosphate 1,6-phosphomutase | alpha-D-glucose 6-phosphate(2-) <-> alpha-D-glucose 1-phosphate(2-) | intracellular | 5.4.2.10, 5.4.2.2, 5.4.2.5, 5.4.2.6, 5.4.2.8 | MetaCyc_GJAA_5235_MONOMER | -
UTP:alpha-D-glucose-1-phosphate uridylyltransferase | H(+) + diphosphate(3-) + UDP-D-glucose(2-) <-> H(+) + UTP (3-) + alpha-D-glucose 1-phosphate(2-) | intracellular | 2.7.7.9 | AZOLI_p40163 or MetaCyc_GJAA_5233_MONOMER | -
UDP-glucose glucophosphohydrolase | H2O + UDP-D-glucose(2-) <-> 2 H(+) + UMP(2-) + alpha-D-glucose 1-phosphate(2-) | intracellular | 3.6.1.45, 3.6.1.8, 3.6.1.9 | AZOLI_p10668 | -
CTP:alpha-D-glucose-1-phosphate cytidylyltransferase | H(+) + diphosphate(3-) + CDP-D-glucose(2-) <-> H(+) + CTP(3-) + alpha-D-glucose 1-phosphate(2-) | intracellular | 2.7.7.33 | AZOLI_p60139 or MetaCyc_GJAA_6241_MONOMER | -
ATP:alpha-D-glucose-1-phosphate adenylyltransferase | H(+) + ATP + alpha-D-glucose 1-phosphate(2-) <-> diphosphate(3-) + ADP-D-glucose | intracellular | 2.7.7.27 | AZOLI_0122 or MetaCyc_GJAA_112_MONOMER | -
ADP-glucose:1,4-alpha-D-glucan 4-alpha-D-glucosyltransferase | linear maltodextrin + ADP <-> ADP-D-glucose + linear maltodextrin | intracellular | 2.4.1.21 | AZOLI_0121 | -
1,4-alpha-D-Glucan:1,4-alpha-D-glucan 6-alpha-D-(1,4-alpha-D-glucano)-transferase | linear maltodextrin <-> starch | intracellular | 2.4.1.18 | AZOLI_p10102 | -
1,4-alpha-D-Glucan glucanohydrolase | starch <-> starch + H2O | intracellular | 3.2.1.1 | AZOLI_1942 or AZOLI_p10101 | -
1,4-alpha-D-Glucan:orthophosphate alpha-D-glucosyltransferase | linear maltodextrin + alpha-D-glucose 1-phosphate(2-) <-> starch + phosphate | intracellular | 2.4.1.1 | AZOLI_1134 | -
R09995 | alpha,alpha-trehalose <-> starch | intracellular | - | AZOLI_0953 or AZOLI_p10105 or AZOLI_p10624 or AZOLI_p30385 | -
1,4-alpha-D-Glucan:1,4-alpha-D-glucan 4-alpha-D-glycosyltransferase | maltose <-> D-glucopyranose + linear maltodextrin | intracellular | 2.4.1.25 | AZOLI_p10107 or AZOLI_p10598 | -
alpha-maltose 1-phosphate:(1->4)-alpha-D-glucan 4-alpha-D-maltosyltransferase | linear maltodextrin + phosphate <-> alpha-maltose 1-phosphate + linear maltodextrin | intracellular | 2.4.99.16 | AZOLI_p30209 | -
ADP-glucose: D-glucose 1-alpha-D-glucosyltransferase | H(+) + alpha,alpha-trehalose + ADP <-> D-glucopyranose + ADP-D-glucose | intracellular | 2.4.1.245 | MetaCyc_GJAA_3051_MONOMER or MetaCyc_GJAA_1797_MONOMER | -
UDP-glucose:NAD+ 6-oxidoreductase | H2O + UDP-D-glucose(2-) + 2 NAD(+) <-> 3 H(+) + 2 NADH(2-) + UDP-alpha-D-glucuronate(3-) | intracellular | 1.1.1.22 | AZOLI_p40164 or AZOLI_p60193 or MetaCyc_GJAA_6285_MONOMER or MetaCyc_GJAA_5234_MONOMER or MetaCyc_GJAA_5444_MONOMER | -
UDP-glucuronate 4-epimerase | UDP-alpha-D-galacturonate <-> UDP-alpha-D-glucuronate(3-) | intracellular | 5.1.3.6 | AZOLI_2265 | -
UDP-D-glucuronate carboxy-lyase (UDP-D-xylose-forming) | H(+) + UDP-alpha-D-glucuronate(3-) <-> CO(2) + UDP-alpha-D-xylose | intracellular | 4.1.1.35 | MetaCyc_GJAA_6284_MONOMER | -
UDP-glucose:glycogen 4-alpha-D-glucosyltransferase | UDP + Cellulose <-> UDP-D-glucose(2-) + Cellulose | intracellular | 2.4.1.12 | AZOLI_p30428 | -
1,4-beta-D-Glucan glucohydrolase | H2O + Cellulose <-> beta-D-glucose + Cellulose | intracellular | 3.2.1.21 | AZOLI_p30407 or AZOLI_p40351 | -
cellobiose glucohydrolase | H2O + cellobiose <-> 2 beta-D-glucose | intracellular | 3.2.1.21 | AZOLI_p30407 or AZOLI_p40351 | -
1,4-(1,3;1,4)-beta-D-Glucan 4-glucanohydrolase | H2O + Cellulose <-> cellobiose + Cellulose | intracellular | 3.2.1.4, 3.2.1.91 | AZOLI_p10561 or AZOLI_p30425 or AZOLI_p40099 | -
Trehalose-6-phosphate phosphohydrolase | H2O + alpha,alpha-trehalose 6-phosphate(2-) <-> alpha,alpha-trehalose + phosphate | intracellular | 3.1.3.12 | AZOLI_0395 or MetaCyc_GJAA_372_MONOMER | -
Maltose alpha-D-glucosylmutase | alpha,alpha-trehalose <-> maltose | intracellular | 5.4.99.16, 5.4.99.6 | AZOLI_1942 or AZOLI_p10101 | -
beta-D-Glucose 1-phosphate 1,6-phosphomutase | beta-D-glucose 1-phosphate(2-) <-> beta-D-glucose 6-phosphate(2-) | intracellular | 5.4.2.6 | MetaCyc_GJAA_4801_MONOMER | -

Subsystem: Starch and sucrose metabolism